# Nucleotide metabolism - Mycoplasma anserisalpingitidis
KEGG pathway mans01232
Organism: Mycoplasma anserisalpingitidis (Prokaryotes > Bacteria > Mycoplasmatota > Mycoplasma)
The steps and any description are KEGG's general ones. This genome's genes are matched to them by orthology.
Only part of this genome's gene assignments is listed here.
Class: Pathway map

## Reactions
* dTMP => dTDP. ATP + dTMP <=> ADP + dTDP (R02094, EC 2.7.4.9). Catalysed by dTMP kinase: FRW55_03290.
* Inosine <=> Hypoxanthine. Inosine + Orthophosphate <=> Hypoxanthine + alpha-D-Ribose 1-phosphate (R01863, EC 2.4.2.1). Catalysed by purine-nucleoside phosphorylase: deoD (FRW55_01490).
* GMP <=> GDP. ATP + GMP <=> ADP + GDP (R00332, EC 2.7.4.8). Catalysed by guanylate kinase: FRW55_02095.
* Guanosine <=> Guanine. Guanosine + Orthophosphate <=> Guanine + alpha-D-Ribose 1-phosphate (R02147, EC 2.4.2.1). Catalysed by purine-nucleoside phosphorylase: deoD.
* Hypoxanthine => IMP. IMP + Diphosphate <=> Hypoxanthine + 5-Phospho-alpha-D-ribose 1-diphosphate (R01132, EC 2.4.2.8). Catalysed by hypoxanthine phosphoribosyltransferase: hpt (FRW55_02780).
* Deoxyguanosine <=> Guanine. Deoxyguanosine + Orthophosphate <=> Guanine + 2-Deoxy-D-ribose 1-phosphate (R01969, EC 2.4.2.1). Catalysed by purine-nucleoside phosphorylase: deoD.
* Guanine => GMP. GMP + Diphosphate <=> Guanine + 5-Phospho-alpha-D-ribose 1-diphosphate (R01229, EC 2.4.2.8). Catalysed by hypoxanthine phosphoribosyltransferase: hpt.
* dGMP <=> dGDP. ATP + dGMP <=> ADP + dGDP (R02090, EC 2.7.4.8). Catalysed by guanylate kinase: FRW55_02095.
* Cytidine => Uridine. Cytidine + H2O <=> Uridine + Ammonia (R01878, EC 3.5.4.5). Catalysed by cytidine deaminase: cdd (FRW55_01730).
* dUMP => dUDP. ATP + dUMP <=> ADP + dUDP (R02098, EC 2.7.4.9). Catalysed by dTMP kinase: FRW55_03290.
* Deoxyuridine => dUMP. ATP + Deoxyuridine <=> ADP + dUMP (R02099, EC 2.7.1.21). Catalysed by thymidine kinase: FRW55_02345.
* Deoxycytidine => Deoxyuridine. Deoxycytidine + H2O <=> Deoxyuridine + Ammonia (R02485, EC 3.5.4.5). Catalysed by cytidine deaminase: cdd.
* Thymidine => dTMP. ATP + Thymidine <=> ADP + dTMP (R01567, EC 2.7.1.21). Catalysed by thymidine kinase: FRW55_02345.
* Adenosine <=> Adenine. Adenosine + Orthophosphate <=> Adenine + alpha-D-Ribose 1-phosphate (R01561, EC 2.4.2.1). Catalysed by purine-nucleoside phosphorylase: deoD.
* Xanthine => Xanthosine 5'-phosphate. Xanthosine 5'-phosphate + Diphosphate <=> Xanthine + 5-Phospho-alpha-D-ribose 1-diphosphate (R02142, EC 2.4.2.8). Catalysed by hypoxanthine phosphoribosyltransferase: hpt.
* Xanthosine <=> Xanthine. Xanthosine + Orthophosphate <=> Xanthine + alpha-D-Ribose 1-phosphate (R02297, EC 2.4.2.1). Catalysed by purine-nucleoside phosphorylase: deoD.
* Deoxyinosine <=> Hypoxanthine. Deoxyinosine + Orthophosphate <=> Hypoxanthine + 2-Deoxy-D-ribose 1-phosphate (R02748, EC 2.4.2.1). Catalysed by purine-nucleoside phosphorylase: deoD.
* Deoxyadenosine <=> Adenine. Deoxyadenosine + Orthophosphate <=> Adenine + 2-Deoxy-D-ribose 1-phosphate (R02557, EC 2.4.2.1). Catalysed by purine-nucleoside phosphorylase: deoD.
